Vitamin B6 metabolism in Bifidobacteriaceae bacterium GH005
Subsystem of 2026092.4 (emmamglass/Gardnerella_Pangenome), a genome-scale metabolic model of Bifidobacteriaceae bacterium GH005. It holds 5 reactions and 4 genes.
The model file names no subsystems; reactions are grouped by the subsystem or pathway that their identifiers have in BiGG, VMH, KEGG or MetaCyc, so a group may be only a fragment of its pathway.
Gene identifiers with a prefix, such as gva:HMPREF0424_1019, appear to be sequence matches in KEGG and can belong to other species.

reaction | equation | compartment | EC | gene rule | PMID
O-Phospho-4-hydroxy-L-threonine phospho-lyase (adding water) | 4-(Phosphonooxy)-threonine + H2O -> 4-Hydroxy-L-threonine + Phosphate | cytosol | 4.2.3.1 | gva:HMPREF0424_1019 | -
PYRIDOXINE-4-DEHYDROGENASE-RXN | Pyridoxol + NADP <-> Pyridoxal + NADPH + H+ | cytosol | 1.1.1.65 | gva:HMPREF0424_0214 | -
ATP:pyridoxal 5'-phosphotransferase | ATP + Pyridoxal <-> ADP + Pyridoxal phosphate + H+ | cytosol | 2.7.1.35 | - | -
R07456 | Pyridoxal phosphate + L-Glutamate -> D-Ribulose5-phosphate + L-Glutamine + Glyceraldehyde3-phosphate | cytosol | - | gva:HMPREF0424_1059 or gva:HMPREF0424_1060 | -
Pyridoxal 5-Phosphate Synthase | L-Glutamine + Glyceraldehyde3-phosphate + D-Ribulose5-phosphate -> 3 H2O + Phosphate + Pyridoxal phosphate + L-Glutamate + H+ | cytosol | - | - | -